Biomass and maintenance functions in Escherichia coli str. K-12 substr. MG1655
Subsystem of Published model iJO1366, a genome-scale metabolic model of Escherichia coli str. K-12 substr. MG1655. It holds 2 reactions and 2 genes.
The model file names no subsystems; reactions are grouped by the subsystem or pathway that their identifiers have in BiGG, VMH, KEGG or MetaCyc, so a group may be only a fragment of its pathway.

1. ATP maintenance requirement, EC 3.6.1.15, 3.6.1.3, 3.6.1.5
   ATP + H2O -> ADP + H+ + Phosphate  (cytoplasm)

2. nucleoside-triphosphatase (ATP), EC 3.6.1.15, 3.6.1.3, 3.6.1.5
   ATP + H2O -> ADP + H+ + Phosphate  (cytoplasm)
   Genes: hscC [b0650] or rsgA [b4161]